1262942.0 (lanl/friendlyNets): Cysteine and methionine metabolism
Organism: Roseburia sp. CAG:182
19 reactions and 16 genes.
The model file names no subsystems; reactions are grouped by the subsystem or pathway that their identifiers have in BiGG, VMH, KEGG or MetaCyc, so a group may be only a fragment of its pathway.

reaction | equation | compartment | EC | gene rule | PMID
rxn00423_c0: acetyl-CoA:L-serine O-acetyltransferase | Acetyl-CoA + L-Serine → CoA + O-Acetyl-L-serine | cytosol | 2.3.1.30 | CDF42284.1 | -
rxn00649_c0: O3-acetyl-L-serine:hydrogen-sulfide 2-amino-2-carboxyethyltransferase | H2S + O-Acetyl-L-serine → Acetate + L-Cysteine | cytosol | 2.5.1.47, 2.5.1.65 | CDF41555.1 | -
rxn02302_c0: O-Acetyl-L-homoserine succinate-lyase (adding cysteine) | L-Cysteine + O-Acetyl-L-homoserine ⇌ Acetate + H+ + Cystathionine | cytosol | 2.5.1.48 | CDF42904.1 | -
rxn28338_c0: RXN-721 | L-Cysteine + O-Acetyl-L-homoserine ⇌ (2R)-2-azaniumyl-4-{[(2R)-2-azaniumyl-2-carboxylatoethyl]sulfanyl}butanoate + Acetate + H+ | cytosol | - | CDF42904.1 | -
rxn15395_c0: O-Succinyl-L-homoserine succinate-lyase (adding cysteine) | L-Cysteine + O-Succinyl-L-homoserine ⇌ Succinate + H+ + (2R)-2-azaniumyl-4-{[(2R)-2-azaniumyl-2-carboxylatoethyl]sulfanyl}butanoate | cytosol | 2.5.1.48, 4.2.99.9 | CDF41556.1 or CDF43568.1 or CDF42904.1 | -
rxn00647_c0: L-Cysteine:2-oxoglutarate aminotransferase | 2-Oxoglutarate + L-Cysteine ⇌ Mercaptopyruvate + L-Glutamate | cytosol | 2.6.1.1, 2.6.1.3 | CDF43152.1 or CDF42714.1 or CDF42796.1 | -
rxn03057_c0: 5-Methylthio-5-deoxy-D-ribose-1-phosphate ketol-isomerase | methylthioribose-1-phosphate ⇌ methylthioribulose-1-phosphate | cytosol | 5.3.1.23 | CDF43131.1 | -
rxn06078_c0: O-acetyl-L-homoserine acetate-lyase (L-homocysteine forming) | O-Acetyl-L-homoserine + H2S2O3 + trdrd → Acetate + H+ + Sulfite + Homocysteine + trdox | cytosol | - | CDF41556.1 or CDF43568.1 | -
rxn03052_c0: 5-Methyltetrahydropteroyltri-L-glutamate:L-homocysteine S-methyltransferase | Homocysteine + 5-Methyltetrahydropteroyltri-L-glutamate ⇌ L-Methionine + Tetrahydropteroyltri-L-glutamate | cytosol | 2.1.1.14 | CDF42495.1 | -
rxn00126_c0: ATP:L-methionine S-adenosyltransferase | H2O + ATP + L-Methionine → Phosphate + PPi + S-Adenosyl-L-methionine + H+ | cytosol | 2.5.1.6 | CDF42112.1 or CDF41714.1 | -
rxn00693_c0: 5-Methyltetrahydrofolate:L-homocysteine S-methyltransferase | Homocysteine + 5-Methyltetrahydrofolate ⇌ L-Methionine + Tetrahydrofolate | cytosol | 2.1.1.13 | CDF42448.1 | -
rxn00143_c0: S-Adenosyl-L-homocysteine homocysteinylribohydrolase | H2O + S-Adenosyl-homocysteine ⇌ Adenine + S-Ribosylhomocysteine | cytosol | 3.2.2.9 | CDF42826.1 | -
rxn01021_c0: Methylthioadenosine methylthioribohydrolase | 5-Methylthioadenosine + H2O ⇌ Adenine + 5-Methylthio-D-ribose | cytosol | 3.2.2.16, 3.2.2.9 | CDF42826.1 and CDF42826.1 | -
rxn00952_c0: O-acetyl-L-homoserine:hydrogen sulfide S-(3-amino-3-carboxypropyl)transferase | H2S + O-Acetyl-L-homoserine → Acetate + Homocysteine | cytosol | 2.5.1.49, 4.2.99.10 | CDF41556.1 or CDF43568.1 | -
rxn01406_c0: S-Adenosylmethioninamine:putrescine 3-aminopropyltransferase | S-Adenosylmethioninamine + Putrescine → Spermidine + H+ + 5-Methylthioadenosine | cytosol | 2.5.1.16 | CDF43502.1 | -
rxn01304_c0: Succinyl-CoA:L-homoserine O-succinyltransferase | Succinyl-CoA + L-Homoserine → CoA + O-Succinyl-L-homoserine | cytosol | 2.3.1.46 | CDF41674.1 | -
rxn05957_c0: O4-succinyl-L-homoserine:hydrogen sulfide S-(3-amino-3-carboxypropyl)transferase | O-Succinyl-L-homoserine + H2S → Succinate + Homocysteine | cytosol | 2.5.1.-, 2.5.1.48 | CDF41556.1 or CDF43568.1 or CDF42904.1 | -
rxn00740_c0: O-Succinyl-L-homoserine succinate-lyase (deaminating; 2-oxobutanoate-forming) | H2O + O-Succinyl-L-homoserine → NH3 + Succinate + H+ + 2-Oxobutyrate | cytosol | 2.5.1.48, 4.3.1.- | CDF42904.1 | -
rxn00141_c0: S-Adenosyl-L-homocysteine hydrolase | H2O + S-Adenosyl-homocysteine → Homocysteine + Adenosine | cytosol | 3.3.1.1 | - | -

Genes: CDF42284.1, CDF42826.1, CDF41555.1, CDF43131.1, CDF41556.1, CDF43568.1, CDF42904.1, CDF42495.1, CDF42112.1, CDF41714.1, CDF43152.1, CDF42714.1, CDF42796.1, CDF42448.1, CDF43502.1, CDF41674.1